Nucleotide metabolism - Paraburkholderia sabiae
KEGG pathway psaa01232
Organism: Paraburkholderia sabiae (Prokaryotes > Bacteria > Betaproteobacteria > Paraburkholderia)
Derived from the reference map by orthology, which does not show that the pathway is active here.
Class: Pathway map

Deoxyribonucleotide biosynthesis, ADP/GDP/CDP/UDP => dATP/dGTP/dCTP/dUTP (module M00053, complete in this genome)
1) ADP => dADP. dADP + Thioredoxin disulfide + H2O <=> Thioredoxin + ADP (R02017, EC 1.17.4.1). Catalysed by ribonucleoside-diphosphate reductase alpha chain: QEN71_08300, QEN71_27215; ribonucleoside-diphosphate reductase beta chain: QEN71_27205.
2) dADP <=> dATP. ATP + dADP <=> ADP + dATP (R01137, EC 2.7.4.6). Catalysed by nucleoside-diphosphate kinase: ndk (QEN71_05960).
3) New starting compound: GDP => dGDP. dGDP + Thioredoxin disulfide + H2O <=> GDP + Thioredoxin (R02019, EC 1.17.4.1). Catalysed by ribonucleoside-diphosphate reductase alpha chain: QEN71_08300, QEN71_27215; ribonucleoside-diphosphate reductase beta chain: QEN71_27205.
4) dGDP <=> dGTP. ATP + dGDP <=> ADP + dGTP (R01857, EC 2.7.4.6). Catalysed by nucleoside-diphosphate kinase: ndk.
5) New starting compound: CDP => dCDP. dCDP + Thioredoxin disulfide + H2O <=> Thioredoxin + CDP (R02024, EC 1.17.4.1). Catalysed by ribonucleoside-diphosphate reductase alpha chain: QEN71_08300, QEN71_27215; ribonucleoside-diphosphate reductase beta chain: QEN71_27205.
6) dCDP <=> dCTP. ATP + dCDP <=> ADP + dCTP (R02326, EC 2.7.4.6). Catalysed by nucleoside-diphosphate kinase: ndk.
7) New starting compound: UDP <=> dUDP. dUDP + Thioredoxin disulfide + H2O <=> Thioredoxin + UDP (R02018, EC 1.17.4.1). Catalysed by ribonucleoside-diphosphate reductase alpha chain: QEN71_08300, QEN71_27215; ribonucleoside-diphosphate reductase beta chain: QEN71_27205.
8) dUDP <=> dUTP. ATP + dUDP <=> ADP + dUTP (R02331, EC 2.7.4.6). Catalysed by nucleoside-diphosphate kinase: ndk.

Pyrimidine deoxyribonucleotide biosynthesis, UDP => dTTP (module M00938, complete in this genome)
1) UDP <=> dUDP. Reaction R02018 (QEN71_08300, QEN71_27215, QEN71_27205), as in step 7 of module M00053.
2) dUDP <=> dUTP. Reaction R02331 (ndk), as in step 8 of module M00053.
3) dUTP => dUMP. dUTP + H2O <=> dUMP + Diphosphate (R02100, EC 3.6.1.23). Catalysed by dUTP diphosphatase: dut (QEN71_03010).
4) dUMP => dTMP. dUMP + 5,10-Methylenetetrahydrofolate <=> Dihydrofolate + dTMP (R02101, EC 2.1.1.45). Catalysed by thymidylate synthase: QEN71_00815, QEN71_04325.
5) dTMP => dTDP. ATP + dTMP <=> ADP + dTDP (R02094, EC 2.7.4.9). Catalysed by dTMP kinase: tmk (QEN71_00800), tmk (QEN71_21810).
6) dTDP <=> dTTP. ATP + dTDP <=> ADP + dTTP (R02093, EC 2.7.4.6). Catalysed by nucleoside-diphosphate kinase: ndk.

Guanine ribonucleotide biosynthesis, IMP => GDP,GTP (module M00050, complete in this genome)
1) IMP => Xanthosine 5'-phosphate. IMP + NAD+ + H2O <=> Xanthosine 5'-phosphate + NADH + H+ (R01130, EC 1.1.1.205). Catalysed by IMP dehydrogenase: guaB (QEN71_06540).
2) Xanthosine 5'-phosphate => GMP. ATP + Xanthosine 5'-phosphate + Ammonia <=> AMP + Diphosphate + GMP (R01230, EC 6.3.5.2). Catalysed by GMP synthase (glutamine-hydrolysing): guaA (QEN71_06550), QEN71_29460. Alternatively: ATP + Xanthosine 5'-phosphate + L-Glutamine + H2O <=> AMP + Diphosphate + GMP + L-Glutamate (R01231, EC 6.3.5.2). Catalysed by GMP synthase (glutamine-hydrolysing): guaA, QEN71_29460.
3) GMP <=> GDP. ATP + GMP <=> ADP + GDP (R00332, EC 2.7.4.8). Catalysed by guanylate kinase: gmk (QEN71_03655).
4) GDP <=> GTP. ATP + GDP <=> ADP + GTP (R00330, EC 2.7.4.6). Catalysed by nucleoside-diphosphate kinase: ndk.

Pyrimidine ribonucleotide biosynthesis, UMP => UDP/UTP,CDP/CTP (module M00052, complete in this genome)
1) UMP <=> UDP. ATP + UMP <=> ADP + UDP (R00158, EC 2.7.4.22). Catalysed by uridylate kinase: pyrH (QEN71_06430).
2) UDP <=> UTP. ATP + UDP <=> ADP + UTP (R00156, EC 2.7.4.6). Catalysed by nucleoside-diphosphate kinase: ndk.
3) UTP => CTP. ATP + UTP + Ammonia <=> ADP + Orthophosphate + CTP (R00571, EC 6.3.4.2). Catalysed by CTP synthase: QEN71_05870. Alternatively: ATP + UTP + L-Glutamine + H2O <=> ADP + Orthophosphate + CTP + L-Glutamate (R00573, EC 6.3.4.2). Catalysed by CTP synthase: QEN71_05870.
4) CTP <=> CDP. ATP + CDP <=> ADP + CTP (R00570, EC 2.7.4.6). Catalysed by nucleoside-diphosphate kinase: ndk.

Adenine ribonucleotide degradation, AMP => Urate (module M00958, complete in this genome)
1) AMP => IMP. Reaction R00181. No gene is listed for this step.
2) IMP => Inosine. IMP + H2O <=> Inosine + Orthophosphate (R01126, EC 3.1.3.5). Catalysed by 5'-nucleotidase: QEN71_01980; 5'/3'-nucleotidase: surE (QEN71_22250), surE (QEN71_32140).
3) From the substrate of step 1: AMP => Adenosine. AMP + H2O <=> Adenosine + Orthophosphate (R00183, EC 3.1.3.5). Catalysed by 5'-nucleotidase: QEN71_01980; 5'/3'-nucleotidase: surE.
4) Adenosine => Inosine. Adenosine + H2O <=> Inosine + Ammonia (R01560, EC 3.5.4.4). Catalysed by purine-nucleoside/S-methyl-5'-thioadenosine phosphorylase / adenosine deaminase: pgeF (QEN71_22205).
5) Inosine <=> Hypoxanthine. Inosine + Orthophosphate <=> Hypoxanthine + alpha-D-Ribose 1-phosphate (R01863, EC 2.4.2.1). Catalysed by purine-nucleoside/S-methyl-5'-thioadenosine phosphorylase / adenosine deaminase: pgeF; purine/pyrimidine-nucleoside phosphorylase: QEN71_33285.
6) Hypoxanthine => Xanthine. Hypoxanthine + NAD+ + H2O <=> Xanthine + NADH + H+ (R01768, EC 1.17.1.4). Catalysed by xanthine dehydrogenase YagR molybdenum-binding subunit: QEN71_12360, QEN71_20610; xanthine dehydrogenase YagS FAD-binding subunit: QEN71_12365, QEN71_20615; xanthine dehydrogenase small subunit: xdhA (QEN71_03920), xdhA (QEN71_26080); xanthine dehydrogenase large subunit: xdhB (QEN71_03915), xdhB (QEN71_26075); xanthine dehydrogenase YagT iron-sulfur-binding subunit: QEN71_12370, QEN71_20620.
7) Xanthine => Urate. Xanthine + NAD+ + H2O <=> Urate + NADH + H+ (R02103, EC 1.17.1.4). Catalysed by xanthine dehydrogenase YagR molybdenum-binding subunit: QEN71_12360, QEN71_20610; xanthine dehydrogenase YagS FAD-binding subunit: QEN71_12365, QEN71_20615; xanthine dehydrogenase small subunit: xdhA; xanthine dehydrogenase large subunit: xdhB; xanthine dehydrogenase YagT iron-sulfur-binding subunit: QEN71_12370, QEN71_20620.

Adenine ribonucleotide biosynthesis, IMP => ADP,ATP (module M00049, complete in this genome)
1) IMP => N6-(1,2-Dicarboxyethyl)-AMP. GTP + IMP + L-Aspartate <=> GDP + Orthophosphate + N6-(1,2-Dicarboxyethyl)-AMP (R01135, EC 6.3.4.4). Catalysed by adenylosuccinate synthase: QEN71_06030.
2) N6-(1,2-Dicarboxyethyl)-AMP => AMP. N6-(1,2-Dicarboxyethyl)-AMP <=> Fumarate + AMP (R01083, EC 4.3.2.2). Catalysed by adenylosuccinate lyase: purB (QEN71_26895).
3) AMP <=> ADP. ATP + AMP <=> 2 ADP (R00127, EC 2.7.4.3). Catalysed by adenylate kinase: adk (QEN71_02815).
4) ADP <=> ATP. ATP + NDP <=> ADP + Nucleoside triphosphate (R00331, EC 2.7.4.6). Catalysed by nucleoside-diphosphate kinase: ndk.

Guanine ribonucleotide degradation, GMP => Urate (module M00959, complete in this genome)
1) GMP => Guanosine. GMP + H2O <=> Guanosine + Orthophosphate (R01227, EC 3.1.3.5). Catalysed by 5'-nucleotidase: QEN71_01980; 5'/3'-nucleotidase: surE.
2) Guanosine <=> Guanine. Guanosine + Orthophosphate <=> Guanine + alpha-D-Ribose 1-phosphate (R02147, EC 2.4.2.1). Catalysed by purine-nucleoside/S-methyl-5'-thioadenosine phosphorylase / adenosine deaminase: pgeF; purine/pyrimidine-nucleoside phosphorylase: QEN71_33285.
3) Guanine => Xanthine. Guanine + H2O <=> Xanthine + Ammonia (R01676, EC 3.5.4.3). Catalysed by guanine deaminase: guaD (QEN71_03900), QEN71_38620.
4) Xanthine => Urate. Reaction R02103 (QEN71_12360, QEN71_20610, QEN71_12365, QEN71_20615, xdhA, xdhB, QEN71_12370, QEN71_20620), as in step 7 of module M00958.

Further reactions
- AMP => Adenine. AMP + H2O <=> Adenine + D-Ribose 5-phosphate (R00182, EC 3.2.2.4). Catalysed by AMP nucleosidase: QEN71_17860.
- Adenine <=> AMP. AMP + Diphosphate <=> Adenine + 5-Phospho-alpha-D-ribose 1-diphosphate (R00190, EC 2.4.2.7). Catalysed by adenine phosphoribosyltransferase: QEN71_01790.
- Adenine => Hypoxanthine. Adenine + H2O <=> Hypoxanthine + Ammonia (R01244, EC 3.5.4.2). Catalysed by adenine deaminase: QEN71_03905.
- Hypoxanthine => IMP. IMP + Diphosphate <=> Hypoxanthine + 5-Phospho-alpha-D-ribose 1-diphosphate (R01132, EC 2.4.2.8). Catalysed by hypoxanthine phosphoribosyltransferase: QEN71_27240.
- dGTP => Deoxyguanosine. dGTP + H2O <=> Deoxyguanosine + Triphosphate (R01856, EC 3.1.5.1). Catalysed by dGTPase: QEN71_28025.
- dGMP => Deoxyguanosine. dGMP + H2O <=> Deoxyguanosine + Orthophosphate (R01968, EC 3.1.3.5). Catalysed by 5'-nucleotidase: QEN71_01980; 5'/3'-nucleotidase: surE.
- Guanine => GMP. GMP + Diphosphate <=> Guanine + 5-Phospho-alpha-D-ribose 1-diphosphate (R01229, EC 2.4.2.8). Catalysed by hypoxanthine phosphoribosyltransferase: QEN71_27240.
- dGMP <=> dGDP. ATP + dGMP <=> ADP + dGDP (R02090, EC 2.7.4.8). Catalysed by guanylate kinase: gmk.
- Cytosine => Uracil. Cytosine + H2O <=> Uracil + Ammonia (R00974, EC 3.5.4.1). Catalysed by cytosine/creatinine deaminase: QEN71_05690.
- Uracil => UMP. UMP + Diphosphate <=> Uracil + 5-Phospho-alpha-D-ribose 1-diphosphate (R00966, EC 2.4.2.9). Catalysed by uracil phosphoribosyltransferase: upp (QEN71_24385); pyrimidine operon attenuation protein / uracil phosphoribosyltransferase: pyrR (QEN71_25780).
- UMP => Uridine. UMP + H2O <=> Uridine + Orthophosphate (R00963, EC 3.1.3.5). Catalysed by 5'-nucleotidase: QEN71_01980; 5'/3'-nucleotidase: surE.
- Uridine <=> Uracil. Uridine + Orthophosphate <=> Uracil + alpha-D-Ribose 1-phosphate (R01876, EC 2.4.2.2). Catalysed by purine/pyrimidine-nucleoside phosphorylase: QEN71_33285.
- CMP => Cytidine. CMP + H2O <=> Cytidine + Orthophosphate (R00511, EC 3.1.3.5). Catalysed by 5'-nucleotidase: QEN71_01980; 5'/3'-nucleotidase: surE.
- CMP <=> CDP. ATP + CMP <=> ADP + CDP (R00512, EC 2.7.4.25). Catalysed by CMP/dCMP kinase: cmk (QEN71_04090).
- Cytidine <=> Cytosine. Cytidine + Orthophosphate <=> Cytosine + alpha-D-Ribose 1-phosphate (R02296, EC 2.4.2.2). Catalysed by purine/pyrimidine-nucleoside phosphorylase: QEN71_33285.
- dUMP => dUDP. ATP + dUMP <=> ADP + dUDP (R02098, EC 2.7.4.9). Catalysed by dTMP kinase: tmk.
- dUMP => Deoxyuridine. dUMP + H2O <=> Deoxyuridine + Orthophosphate (R02102, EC 3.1.3.5). Catalysed by 5'-nucleotidase: QEN71_01980; 5'/3'-nucleotidase: surE.
- dCMP => Deoxycytidine. dCMP + H2O <=> Deoxycytidine + Orthophosphate (R01664, EC 3.1.3.5). Catalysed by 5'-nucleotidase: QEN71_01980; 5'/3'-nucleotidase: surE.
- dCMP <=> dCDP. ATP + dCMP <=> ADP + dCDP (R01665, EC 2.7.4.25). Catalysed by CMP/dCMP kinase: cmk.
- dCTP => dUTP. dCTP + H2O <=> dUTP + Ammonia (R02325, EC 3.5.4.13). Catalysed by dCTP deaminase: dcd (QEN71_25000).
- dTMP => Thymidine. dTMP + H2O <=> Thymidine + Orthophosphate (R01569, EC 3.1.3.5). Catalysed by 5'-nucleotidase: QEN71_01980; 5'/3'-nucleotidase: surE.
- Thymidine <=> Thymine. Thymidine + Orthophosphate <=> Thymine + 2-Deoxy-D-ribose 1-phosphate (R01570, EC 2.4.2.2). Catalysed by purine/pyrimidine-nucleoside phosphorylase: QEN71_33285.
- dTTP => dTMP. dTTP + H2O <=> dTMP + Diphosphate (R11323, EC 3.6.1.-). Catalysed by nucleoside triphosphate pyrophosphatase: QEN71_24420.
- Inosine => Hypoxanthine. Inosine + H2O <=> Hypoxanthine + D-Ribose (R01770, EC 3.2.2.1). Catalysed by purine nucleosidase: QEN71_33135.
- Adenosine <=> AMP. ATP + Adenosine <=> ADP + AMP (R00185, EC 2.7.1.20). Catalysed by adenosine kinase: QEN71_27185.
- Adenosine => Adenine. Adenosine + H2O <=> Adenine + D-Ribose (R01245, EC 3.2.2.1). Catalysed by purine nucleosidase: QEN71_33135.
- Adenosine <=> Adenine. Adenosine + Orthophosphate <=> Adenine + alpha-D-Ribose 1-phosphate (R01561, EC 2.4.2.1). Catalysed by purine-nucleoside/S-methyl-5'-thioadenosine phosphorylase / adenosine deaminase: pgeF; purine/pyrimidine-nucleoside phosphorylase: QEN71_33285.
- Xanthine => Xanthosine 5'-phosphate. Xanthosine 5'-phosphate + Diphosphate <=> Xanthine + 5-Phospho-alpha-D-ribose 1-diphosphate (R02142, EC 2.4.2.8). Catalysed by hypoxanthine phosphoribosyltransferase: QEN71_27240.
- Xanthosine 5'-phosphate => Xanthosine. Xanthosine 5'-phosphate + H2O <=> Xanthosine + Orthophosphate (R02719, EC 3.1.3.5). Catalysed by 5'-nucleotidase: QEN71_01980; 5'/3'-nucleotidase: surE.
- Xanthosine => Xanthine. Xanthosine + H2O <=> Xanthine + D-Ribose (R02143, EC 3.2.2.1). Catalysed by purine nucleosidase: QEN71_33135.
- Xanthosine <=> Xanthine. Xanthosine + Orthophosphate <=> Xanthine + alpha-D-Ribose 1-phosphate (R02297, EC 2.4.2.1). Catalysed by purine/pyrimidine-nucleoside phosphorylase: QEN71_33285.
- UTP => UMP. UTP + H2O <=> UMP + Diphosphate (R00662, EC 3.6.1.-). Catalysed by nucleoside triphosphate pyrophosphatase: QEN71_24420.
- CTP => CMP. CTP + H2O <=> CMP + Diphosphate (R00515, EC 3.6.1.-). Catalysed by nucleoside triphosphate pyrophosphatase: QEN71_24420.
- Guanosine => Guanine. Guanosine + H2O <=> Guanine + D-Ribose (R01677, EC 3.2.2.1). Catalysed by purine nucleosidase: QEN71_33135.
- XTP => Xanthosine 5'-phosphate. XTP + H2O <=> Xanthosine 5'-phosphate + Diphosphate (R02720, EC 3.6.1.66). Catalysed by XTP/dITP diphosphohydrolase: rdgB (QEN71_03640).
- dIDP <=> dITP. ATP + dIDP <=> ADP + dITP (R03530, EC 2.7.4.6). Catalysed by nucleoside-diphosphate kinase: ndk.
- dITP => 2'-Deoxyinosine 5'-phosphate. dITP + H2O <=> 2'-Deoxyinosine 5'-phosphate + Diphosphate (R03531, EC 3.6.1.66). Catalysed by XTP/dITP diphosphohydrolase: rdgB.
- 2'-Deoxyinosine 5'-phosphate => Deoxyinosine. 2'-Deoxyinosine 5'-phosphate + H2O <=> Deoxyinosine + Orthophosphate (R12958, EC 3.1.3.5). Catalysed by 5'-nucleotidase: QEN71_01980; 5'/3'-nucleotidase: surE.
- IDP <=> ITP. ATP + IDP <=> ADP + ITP (R00722, EC 2.7.4.6). Catalysed by nucleoside-diphosphate kinase: ndk.
- dAMP <=> dADP. ATP + dAMP <=> ADP + dADP (R01547, EC 2.7.4.3). Catalysed by adenylate kinase: adk.
- dAMP => Deoxyadenosine. dAMP + H2O <=> Deoxyadenosine + Orthophosphate (R02088, EC 3.1.3.5). Catalysed by 5'-nucleotidase: QEN71_01980; 5'/3'-nucleotidase: surE.

Modules complete in this genome
- Adenine ribonucleotide biosynthesis, IMP => ADP,ATP (M00049)
- Guanine ribonucleotide biosynthesis, IMP => GDP,GTP (M00050)
- Pyrimidine ribonucleotide biosynthesis, UMP => UDP/UTP,CDP/CTP (M00052)
- Deoxyribonucleotide biosynthesis, ADP/GDP/CDP/UDP => dATP/dGTP/dCTP/dUTP (M00053)
- Pyrimidine deoxyribonucleotide biosynthesis, UDP => dTTP (M00938)
- Guanine ribonucleotide degradation, GMP => Urate (M00959)
- Adenine ribonucleotide degradation, AMP => Urate (M00958)
